One subsystem of AGORA 1.03 Enterococcus faecalis TX2134, a genome-scale metabolic model of Enterococcus faecalis TX2134: 3 reactions and 5 genes.

1. Acetyl Coenzyme A Carboxylase, EC 6.4.1.2
   Acetyl-CoA + ATP + Bicarbonate => ADP + proton + Malonyl-CoA + hydrogenphosphate  (cytosol)
   Genes: 749518.3.peg.1976

2. Malonyl Coenzyme A-Acp Transacylase, EC 2.3.1.-, 2.3.1.0, 2.3.1.39
   acyl carrier protein + Malonyl-CoA <=> Coenzyme A + Malonyl-[acyl-carrier protein]  (cytosol)
   Genes: 749518.3.peg.1674

3. Acetyl Coenzyme A Acp Transacylase, EC 2.3.1.-, 2.3.1.179, 2.3.1.180
   acyl carrier protein + Acetyl-CoA <=> Acetyl-ACP + Coenzyme A  (cytosol)
   Genes: 749518.3.peg.1672 and 749518.3.peg.1677 and 749518.3.peg.807

Genes: 749518.3.peg.1976, 749518.3.peg.1672, 749518.3.peg.1677, 749518.3.peg.807, 749518.3.peg.1674

Subsystem: Fatty acid oxidation